Nucleotide Metabolism in an organism or community that the file does not name
Subsystem of GCF_022693525.1 (pascalaldo/bigg_models_data), a genome-scale metabolic model of an organism or community that the file does not name. It holds 43 reactions and 14 genes.
The model file names no subsystems; reactions are grouped by the subsystem or pathway that their identifiers have in BiGG, VMH, KEGG or MetaCyc, so a group may be only a fragment of its pathway.

- AMP + Inorganic triphosphate ⇌ ADP + Diphosphate in the cytosol. Adenylate kinase (Inorganic triphosphate) (EC 2.7.4.3), encoded by CLOINNGCF_022693525_00140.
- AMP + Inorganic triphosphate ⇌ ADP + Diphosphate in the cytosol. Adenylate kinase (Inorganic triphosphate), encoded by CLOINNGCF_022693525_00140.
- 5-amino-1-(5-phospho-D-ribosyl)imidazole + ATP + Bicarbonate → 5-amino-1-(5-phospho-D-ribosyl)imidazole-4-carboxylate + ADP + H+ + Phosphate in the cytosol. NCAIR synthetase and NCAIR mutase, encoded by CLOINNGCF_022693525_17560.
- Cytidine + DTTP ⇌ CMP + DTDP + H+ in the cytosol. DTTP cytidine 5'-phosphotransferase, encoded by CLOINNGCF_022693525_03965.
- DTTP + NAD+ ⇌ DTDP + NADP+ + H+ in the cytosol. NAD kinase dTTP, encoded by CLOINNGCF_022693525_17345.
- CMP + H2O + H+ → Ammonium + UMP in the cytosol. CMP deaminase (EC 3.5.4.12), encoded by CLOINNGCF_022693525_07040.
- ATP + Ammonium + UTP → ADP + CTP + 2 H+ + Phosphate in the cytosol. CTP synthase  NH3 (EC 6.3.4.2), encoded by CLOINNGCF_022693525_02665.
- ATP + Cytidine → ADP + CMP + H+ in the cytosol. Cytidine kinase (ATP), encoded by CLOINNGCF_022693525_03965.
- Cytidine + GTP → CMP + GDP + H+ in the cytosol. Cytidine kinase (GTP), encoded by CLOINNGCF_022693525_03965.
- Cytidine + DGTP ⇌ CMP + DGDP + H+ in the cytosol. Cytidylate kinase (dCMP,dGTP), encoded by CLOINNGCF_022693525_03965.
- Cytidine + DATP → CMP + DADP + H+ in the cytosol. DATP cytidine 5'-phosphotransferase, encoded by CLOINNGCF_022693525_03965.
- DATP + Uridine → DADP + UMP + H+ in the cytosol. DATP uridine 5'-phosphotransferase, encoded by CLOINNGCF_022693525_03965.
- Cytidine + DCTP → CMP + DCDP + H+ in the cytosol. DCTP cytidine 5'-phosphotransferase, encoded by CLOINNGCF_022693525_03965.
- DGTP + Uridine → DGDP + UMP + H+ in the cytosol. DGTP uridine 5'-phosphotransferase, encoded by CLOINNGCF_022693525_03965.
- (S)-Dihydroorotate + NAD+ → H+ + NADH + Orotate in the cytosol. Dihydoorotic acid dehydrogenase NAD, encoded by CLOINNGCF_022693525_20205 and CLOINNGCF_022693525_20210.
- ATP + Deoxyribose → 2-Deoxy-D-ribose 5-phosphate + ADP + H+ in the cytosol. Deoxyribokinase, encoded by CLOINNGCF_022693525_18810.
- DTTP + Uridine → DTDP + UMP + H+ in the cytosol. DTTP uridine 5'-phosphotransferase, encoded by CLOINNGCF_022693525_03965.
- Cytidine + DUTP → CMP + DUDP + H+ in the cytosol. DUTP cytidine 5'-phosphotransferase, encoded by CLOINNGCF_022693525_03965.
- Deoxyuridine + Phosphate ⇌ 2-Deoxy-D-ribose 1-phosphate + Uracil in the cytosol. Deoxyuridine phosphorylase, encoded by CLOINNGCF_022693525_01090 or CLOINNGCF_022693525_14095.
- Deoxyadenosine + Phosphate ⇌ 2-Deoxy-D-ribose 1-phosphate + Adenine in the cytosol. Purine-nucleoside phosphorylase (Deoxyadenosine), encoded by CLOINNGCF_022693525_01090.
- Deoxyguanosine + Phosphate ⇌ 2-Deoxy-D-ribose 1-phosphate + Guanine in the cytosol. Purine-nucleoside phosphorylase (Deoxyguanosine), encoded by CLOINNGCF_022693525_01090.
- Deoxyinosine + Phosphate ⇌ 2-Deoxy-D-ribose 1-phosphate + Hypoxanthine in the cytosol. Purine-nucleoside phosphorylase (Deoxyinosine), encoded by CLOINNGCF_022693525_01090.
- Inosine + Phosphate ⇌ Hypoxanthine + Alpha-D-Ribose 1-phosphate in the cytosol. Purine-nucleoside phosphorylase (Inosine), encoded by CLOINNGCF_022693525_01090.
- Adenosine + Phosphate ⇌ Adenine + Alpha-D-Ribose 1-phosphate in the cytosol. Purine-nucleoside phosphorylase (Adenosine), encoded by CLOINNGCF_022693525_01090.
- Phosphate + Xanthosine ⇌ Alpha-D-Ribose 1-phosphate + Xanthine in the cytosol. Purine-nucleoside phosphorylase (Xanthosine), encoded by CLOINNGCF_022693525_01090.
- Cytidine + Phosphate ⇌ Cytosine + Alpha-D-Ribose 1-phosphate in the cytosol. Pyrimidine-nucleoside phosphorylase (cytosine), encoded by CLOINNGCF_022693525_14095.
- DUTP + Uridine → DUDP + UMP + H+ in the cytosol. DUTP uridine 5'-phosphotransferase, encoded by CLOINNGCF_022693525_03965.
- 5-Methylcytosine + H2O + H+ → Ammonium + Thymine in the cytosol. 5-Methylcytosine aminohydrolase (EC 3.5.4.1), encoded by CLOINNGCF_022693525_17310.
- DITP(4-) + H2O → DIMP C10H12N4O7P + Diphosphate + H+ in the cytosol. Nucleoside triphosphate pyrophosphorylase (ditp), encoded by CLOINNGCF_022693525_12660.
- H2O + XTP → Diphosphate + Xanthosine 5'-phosphate + H+ in the cytosol. Nucleoside triphosphate pyrophosphorylase (xtp), encoded by CLOINNGCF_022693525_12660.
- DGTP + H2O → DGMP + Diphosphate + H+ in the cytosol. Nucleoside triphosphate pyrophosphorylase (dgtp), encoded by CLOINNGCF_022693525_12660.
- GTP + H2O → GMP + Diphosphate + H+ in the cytosol. Nucleoside triphosphate pyrophosphorylase (gtp), encoded by CLOINNGCF_022693525_12660.
- H2O + UTP → Diphosphate + UMP + H+ in the cytosol. Nucleoside triphosphate pyrophosphorylase (utp), encoded by CLOINNGCF_022693525_12660.
- H2O + ITP → IMP + Diphosphate + H+ in the cytosol. Nucleoside triphosphate pyrophosphorylase (itp), encoded by CLOINNGCF_022693525_12660.
- Guanosine + Phosphate → Guanine + Alpha-D-Ribose 1-phosphate in the cytosol. Purine-nucleoside phosphorylase (Guanosine), encoded by CLOINNGCF_022693525_01090.
- Phosphate + Uridine → Alpha-D-Ribose 1-phosphate + Uracil in the cytosol. Pyrimidine-nucleoside phosphorylase (uracil), encoded by CLOINNGCF_022693525_14095.
- Cytidine + UTP → CMP + UDP + H+ in the cytosol. UTP cytidine 5'-phosphotransferase, encoded by CLOINNGCF_022693525_03965.
- DCTP + Uridine → DCDP + UMP + H+ in the cytosol. DCTP uridine 5'-phosphotransferase, encoded by CLOINNGCF_022693525_03965.
- Uridine + UTP → UDP + UMP + H+ in the cytosol. UTP uridine 5'-phosphotransferase, encoded by CLOINNGCF_022693525_03965.
- ATP + Uridine → ADP + UMP + H+ in the cytosol. Uridine kinase (ATP:Uridine), encoded by CLOINNGCF_022693525_03965.
- GTP + Uridine → GDP + UMP + H+ in the cytosol. Uridine kinase (GTP:Uridine), encoded by CLOINNGCF_022693525_03965.
- ITP + Uridine → IDP + UMP + H+ in the cytosol. Uridine kinase (ITP:Uridine), encoded by CLOINNGCF_022693525_03965.
- Cytidine + ITP → CMP + IDP + H+ in the cytosol. ITP cytidine 5'-phosphotransferase, encoded by CLOINNGCF_022693525_02755.

Genes: CLOINNGCF_022693525_00140, CLOINNGCF_022693525_17560, CLOINNGCF_022693525_03965, CLOINNGCF_022693525_07040, CLOINNGCF_022693525_02665, CLOINNGCF_022693525_20205, CLOINNGCF_022693525_20210, CLOINNGCF_022693525_18810, CLOINNGCF_022693525_01090, CLOINNGCF_022693525_14095, CLOINNGCF_022693525_17310, CLOINNGCF_022693525_17345, CLOINNGCF_022693525_12660, CLOINNGCF_022693525_02755